Terpenoid backbone biosynthesis in Lactobacillus jensenii 1153
Subsystem of AGORA 1.03 Lactobacillus jensenii 1153, a genome-scale metabolic model of Lactobacillus jensenii 1153. It holds 5 reactions and 3 genes.

1. 1-deoxy-D-xylulose 5-phosphate synthase, EC 2.2.1.7
   Glyceraldehyde 3-phosphate + H+ + pyruvate → CO2 + 1-deoxy-D-xylulose 5-phosphate  (cytosol)
   Genes: 440497.10.peg.1514

2. geranylgeranyltranstransferase, EC 2.5.1.81
   2-trans,6-trans,10-trans-geranylgeranyl diphosphate(3-) + Isopentenyl diphosphate → all-trans-Pentaprenyl diphosphate + Diphosphate  (cytosol)
   Genes: g.1482.peg.781 or g.1482.peg.653

3. trans-pentaprenyltranstransferase, EC 2.5.1.-
   Isopentenyl diphosphate + all-trans-Pentaprenyl diphosphate → all-trans-Hexaprenyl diphosphate + Diphosphate  (cytosol)
   Genes: g.1482.peg.781 or g.1482.peg.653

4. trans-hexaprenyltranstransferase, EC 2.5.1.-
   all-trans-Hexaprenyl diphosphate + Isopentenyl diphosphate → all-trans-Heptaprenyl diphosphate + Diphosphate  (cytosol)
   Genes: g.1482.peg.781 or (g.1482.peg.653 and unknown gene)

5. all-trans-Heptaprenyltransferase
   all-trans-Heptaprenyl diphosphate + Isopentenyl diphosphate → all-trans-Octaprenyl diphosphate + Diphosphate  (cytosol)
   Genes: g.1482.peg.781

Genes: 440497.10.peg.1514, g.1482.peg.781, g.1482.peg.653